Phenylalanine, tyrosine and tryptophan biosynthesis in Shewanella oneidensis
Subsystem of Shewanella_oneidensis_MR-1_SEED_model (yw595/SEED), a genome-scale metabolic model of Shewanella oneidensis. It holds 16 reactions and 15 genes.
The model file names no subsystems; reactions are grouped by the subsystem or pathway that their identifiers have in BiGG, VMH, KEGG or MetaCyc, so a group may be only a fragment of its pathway.

reaction | equation | compartment | EC | gene rule | PMID
rxn01332_2: Phosphoenolpyruvate:D-erythrose-4-phosphate | H2O + Phosphoenolpyruvate + D-Erythrose4-phosphate → Phosphate + H+ + DAHP | cytosol | 4.1.2.15 | peg.1227orpeg.686orpeg.2363orpeg.1233 | -
rxn02212_2: 2-Dehydro-3-deoxy-D-arabino-heptonate 7-phosphate phosphate-lyase | DAHP → Phosphate + H+ + 5-Dehydroquinate | cytosol | 4.2.3.4 | peg.260 | -
rxn02213_2: 3-Dehydroquinate hydro-lyase | 5-Dehydroquinate ⇌ H2O + 3-Dehydroshikimate | cytosol | 4.2.1.10 | peg.467 | -
rxn01740_2: Shikimate:NADP+ 5-oxidoreductase | NADP + Shikimate ⇌ NADPH + H+ + 3-Dehydroshikimate | cytosol | 1.1.1.282 | peg.40 | -
rxn01739_2: ATP:shikimate 3-phosphotransferase | ATP + Shikimate → ADP + 3-phosphoshikimate | cytosol | 2.7.1.71 | peg.259 | -
rxn02476_2: Phosphoenolpyruvate:3-phosphoshikimate | Phosphoenolpyruvate + 3-phosphoshikimate ⇌ Phosphate + H+ + 5-O--1-Carboxyvinyl-3-phosphoshikimate | cytosol | 2.5.1.19 | peg.2143 | -
rxn01255_2: 5-O-(1-Carboxyvinyl)-3-phosphoshikimate phosphate-lyase | 5-O--1-Carboxyvinyl-3-phosphoshikimate → Phosphate + H+ + Chorismate | cytosol | 4.2.3.5 | peg.2771 | -
rxn00727_2: Chorismate pyruvate-lyase (amino-accepting) | L-Glutamine + Chorismate → Pyruvate + L-Glutamate + H+ + Anthranilate | cytosol | 4.1.3.27 | peg.2714andpeg.2715 | -
rxn00791_2: N-(5-Phospho-D-ribosyl)anthranilate:pyrophosphate | Anthranilate + PRPP → PPi + N-5-phosphoribosyl-anthranilate | cytosol | 2.4.2.18 | peg.2716 | -
rxn02508_2: N-(5-Phospho-beta-D-ribosyl)anthranilate ketol-isomerase | N-5-phosphoribosyl-anthranilate → 1-(2-carboxyphenylamino)-1-deoxyribulose 5-phosphate | cytosol | 5.3.1.24 | peg.2717 | -
rxn02507_2: 1-(2-Carboxyphenylamino)-1-deoxy-D-ribulose-5-phosphate | H+ + 1-(2-carboxyphenylamino)-1-deoxyribulose 5-phosphate → H2O + CO2 + Indoleglycerol phosphate | cytosol | 4.1.1.48 | peg.2717 | -
rxn01682_2: (1S,2R)-1-C-(indol-3-yl)glycerol 3-phosphate | Indoleglycerol phosphate → Glyceraldehyde3-phosphate + indol | cytosol | 4.2.1.20 | peg.2719 | -
rxn00474_2: L-Serine hydro-lyase (adding indoleglycerol-phosphate) | L-Serine + indol → H2O + L-Tryptophan | cytosol | 4.2.1.122, 4.2.1.20 | peg.2718 | -
rxn01256_2: Chorismate pyruvatemutase | Chorismate → Prephenate | cytosol | 5.4.99.5 | peg.1233orpeg.1228 | -
rxn01268_2: Prephenate:NAD+ oxidoreductase(decarboxylating) | NAD + Prephenate → NADH + CO2 + p-hydroxyphenylpyruvate | cytosol | 1.3.1.43 | peg.1228 | -
rxn01000_2: Prephenate hydro-lyase (decarboxylating) | H+ + Prephenate → H2O + CO2 + Phenylpyruvate | cytosol | 4.2.1.91 | peg.1233 | -

Genes: peg.2716, peg.2714andpeg.2715, peg.1233orpeg.1228, peg.2771, peg.1227orpeg.686orpeg.2363orpeg.1233, peg.467, peg.260, peg.2717, peg.1228, peg.1233, peg.2143, peg.40, peg.259, peg.2718, peg.2719